iPP668 (opencobra/m_model_collection): Reactions with no subsystem
Organism: an organism or community that the file does not name
133 reactions.

1. ACACT1
   2 accoa → coa + aacoa  (cytoplasm)

2. ACCOACr
   accoa + atp + hco3 ⇌ pi + h + adp + malcoa  (cytoplasm)

3. Trans aconitate 3 methyltransferase
   acon-T + amet → ahcys + acon5m  (cytoplasm)

4. ALADO
   h2o + o2 + ala-D ⇌ pyr + h2o2 + nh4  (cytoplasm)

5. ALCD2if
   etoh + nad → h + nadh + acald  (cytoplasm)

6. ALDD19x
   h2o + nad + pacald → pac + 2 h + nadh  (cytoplasm)

7. ALLTNr
   alltn + h2o ⇌ h + alltt  (cytoplasm)

8. AOD
   o2 + metoh → fald + h2o2  (glyoxysome)

9. DAS
   fald + xu5p-D ⇌ g3p + dha  (glyoxysome)

10. AP4AHr
   h2o + ap4a ⇌ 2 h + 2 adp  (cytoplasm)

11. BTDD__RR
   nad + btd-RR ⇌ h + nadh + actn-R  (cytoplasm)

12. CYSTGS
   cys-L + achms → ac + h + cyst-L  (cytoplasm)

13. DAK
   atp + dha → 2 h + adp + dhap  (cytoplasm)

14. GAT2_PP
   0.41044 ocdycacoa + 0.16654 pmtcoa + dhap + 0.05956 hdcoa + 0.03292 stcoa + 0.33054 odecoa → 1agly3p_PP + coa  (cytoplasm)

15. ADHAPR_PP
   1agly3p_PP + nadph + h → 1ag3p_PP + nadp  (cytoplasm)

16. AGAT_PP
   0.41044 ocdycacoa + 0.16654 pmtcoa + 0.05956 hdcoa + 1ag3p_PP + 0.03292 stcoa + 0.33054 odecoa → pa_PP + coa  (cytoplasm)

17. BIOMASS
   0.143 asn-L [cytoplasm] + 0.0457 trp-L [cytoplasm] + 1e-06 camp [cytoplasm] + 0.051 gmp [cytoplasm] + 0.0696 tyr-L [cytoplasm] + 1e-06 thm [cytoplasm] + 0.0585 his-L [cytoplasm] + 1e-06 q6 [mitochondria] + 1e-06 fad [cytoplasm] + 0.182 val-L [cytoplasm] + 0.0002 ptd1ino_PP [cytoplasm] + 0.051 amp [cytoplasm] + 20.4 atp [cytoplasm] + 1e-06 coa [cytoplasm] + 0.303 glu-L [cytoplasm] + 0.002 zymst [cytoplasm] + 0.000822 dcmp [cytoplasm] + 0.303 gln-L [cytoplasm] + 1e-06 pheme [mitochondria] + 0.1689 glycogen [cytoplasm] + 1e-06 gthrd [cytoplasm] + 0.067 ump [cytoplasm] + 0.025 met-L [cytoplasm] + 0.207 lys-L [cytoplasm] + 0.135 ile-L [cytoplasm] + 8e-05 pa_PP [cytoplasm] + 0.0072 pc_PP [cytoplasm] + 20.4 h2o [cytoplasm] + 0.0049 cys-L [cytoplasm] + 0.00118 damp [cytoplasm] + 0.0007 epist [cytoplasm] + 0.349 ala-L [cytoplasm] + 0.000822 dgmp [cytoplasm] + 0.05 cmp [cytoplasm] + 0.05 orn [cytoplasm] + 0.0002 lanost [cytoplasm] + 0.228 leu-L [cytoplasm] + 0.0388 ergst [cytoplasm] + 1e-06 nad [cytoplasm] + 0.22 arg-L [cytoplasm] + 1e-06 thf [cytoplasm] + 0.12 pro-L [cytoplasm] + 8e-05 ps_PP [cytoplasm] + 0.0096 tre [cytoplasm] + 1e-06 chitin [cytoplasm] + 0.143 asp-L [cytoplasm] + 1.701 13BDglcn [cytoplasm] + 0.0039 pe_PP [cytoplasm] + 0.189 thr-L [cytoplasm] + 0.0356 triglyc_PP [cytoplasm] + 0.0007 fecost [cytoplasm] + 0.233 gly [cytoplasm] + 0.21 ser-L [cytoplasm] + 0.0001 clpn_PP [mitochondria] + 0.099 phe-L [cytoplasm] + 0.00118 dtmp [cytoplasm] → 20.4 pi [cytoplasm] + 20.4 h [cytoplasm] + 20.4 adp [cytoplasm]

18. DAGPYP_PP
   h2o + pa_PP → pi + 12dgr_PP  (cytoplasm)

19. DAGCPT_PP
   12dgr_PP + cdpchol → h + pc_PP + cmp  (cytoplasm)

20. PLBPC_PP
   h2o + 0.5 pc_PP → 0.33054 ocdcea + 0.41044 ocdcya + 0.03292 ocdca + 0.5 g3pc + 0.05956 hdcea + 0.16654 hdca + h  (cytoplasm)

21. PLD_PP
   h2o + pc_PP → pa_PP + h + chol  (cytoplasm)

22. DASYN_PP
   pa_PP + ctp + h ⇌ ppi + cdpdag_PP  (cytoplasm)

23. PINOS_PP
   inost + cdpdag_PP → h + cmp + ptd1ino_PP  (cytoplasm)

24. IPCS124_PP
   cer1_24 + ptd1ino_PP → 12dgr_PP + ipc124_PP  (cytoplasm)

25. ETHAPT_PP
   12dgr_PP + cdpea ⇌ h + cmp + pe_PP  (cytoplasm)

26. PETOHM_PP
   pe_PP + amet → h + ptdmeeta_PP + ahcys  (cytoplasm)

27. MFAPS_PP
   ptdmeeta_PP + amet → ptd2meeta_PP + h + ahcys  (cytoplasm)

28. PMETM_PP
   ptd2meeta_PP + amet → h + pc_PP + ahcys  (cytoplasm)

29. TRIGS_PP
   0.41044 ocdycacoa + 0.16654 pmtcoa + 0.05956 hdcoa + 0.03292 stcoa + 0.33054 odecoa + 12dgr_PP → triglyc_PP + coa  (cytoplasm)

30. TAGL_PP
   h2o + triglyc_PP → 0.33054 ocdcea + 0.41044 ocdcya + 0.03292 ocdca + 0.05956 hdcea + 0.16654 hdca + h + 12dgr_PP  (cytoplasm)

31. IPC124PLC_PP
   h2o + ipc124_PP → mi1p-D + cer1_24 + h  (cytoplasm)

32. Ceramide 1 hydroxylase  24C
   cer1_24 + nadph + o2 + h → h2o + cer2_24 + nadp  (cytoplasm)

33. IPCS224_PP
   cer2_24 + ptd1ino_PP → 12dgr_PP + ipc224_PP  (cytoplasm)

34. IPC224PLC_PP
   h2o + ipc224_PP → mi1p-D + h + cer2_24  (cytoplasm)

35. CERS2'24
   cer1_24 + nadph + o2 + h → h2o + cer2'_24 + nadp  (cytoplasm)

36. IPCS126_PP
   ptd1ino_PP + cer1_26 → ipc126_PP + 12dgr_PP  (cytoplasm)

37. IPC126PLC_PP
   h2o + ipc126_PP → mi1p-D + h + cer1_26  (cytoplasm)

38. Ceramide 1 hydroxylase  26C
   h + nadph + o2 + cer1_26 → h2o + cer2_26 + nadp  (cytoplasm)

39. IPCS226_PP
   cer2_26 + ptd1ino_PP → ipc226_PP + 12dgr_PP  (cytoplasm)

40. IPC226PLC_PP
   h2o + ipc226_PP → mi1p-D + cer2_26 + h  (cytoplasm)

41. CERS2'26
   h + nadph + o2 + cer1_26 → h2o + cer2'_26 + nadp  (cytoplasm)

42. IPCS324_PP
   ptd1ino_PP + cer3_24 → ipc324_PP + 12dgr_PP  (cytoplasm)

43. IPC324PLC_PP
   h2o + ipc324_PP → mi1p-D + h + cer3_24  (cytoplasm)

44. IPCS326_PP
   cer3_26 + ptd1ino_PP → 12dgr_PP + ipc326_PP  (cytoplasm)

45. IPC326PLC_PP
   h2o + ipc326_PP → mi1p-D + cer3_26 + h  (cytoplasm)

46. MIP2CS124_PP
   ptd1ino_PP + mipc124_PP → mip2c124_PP + 12dgr_PP  (cytoplasm)

47. MIP2C124PLC_PP
   h2o + mip2c124_PP → cer1_24 + man2mi1p-D + h  (cytoplasm)

48. MIP2CS126_PP
   mipc126_PP + ptd1ino_PP → 12dgr_PP + mip2c126_PP  (cytoplasm)

49. MIP2C126PLC_PP
   h2o + mip2c126_PP → man2mi1p-D + h + cer1_26  (cytoplasm)

50. MIP2CS224_PP
   mipc224_PP + ptd1ino_PP → mip2c224_PP + 12dgr_PP  (cytoplasm)

51. MIP2C224PLC_PP
   h2o + mip2c224_PP → man2mi1p-D + h + cer2_24  (cytoplasm)

52. MIP2CS226_PP
   mipc226_PP + ptd1ino_PP → mip2c226_PP + 12dgr_PP  (cytoplasm)

53. MIP2C226PLC_PP
   h2o + mip2c226_PP → cer2_26 + h + man2mi1p-D  (cytoplasm)

54. MIP2CS324_PP
   mipc324_PP + ptd1ino_PP → 12dgr_PP + mip2c324_PP  (cytoplasm)

55. MIP2C324PLC_PP
   h2o + mip2c324_PP → man2mi1p-D + h + cer3_24  (cytoplasm)

56. MIP2CS326_PP
   ptd1ino_PP + mipc326_PP → mip2c326_PP + 12dgr_PP  (cytoplasm)

57. MIP2C326PLC_PP
   h2o + mip2c326_PP → cer3_26 + man2mi1p-D + h  (cytoplasm)

58. PIN3K_PP
   atp + ptd1ino_PP → ptd3ino_PP + h + adp  (cytoplasm)

59. PI3P5K_PP
   ptd3ino_PP + atp → h + adp + ptd135bp_PP  (cytoplasm)

60. PI35BP5P_PP
   h2o + ptd135bp_PP → ptd3ino_PP + pi  (cytoplasm)

61. PIN4K_PP
   atp + ptd1ino_PP → h + adp + ptd4ino_PP  (cytoplasm)

62. PI4P5K_PP
   atp + ptd4ino_PP → adp + h + ptd145bp_PP  (cytoplasm)

63. PI45BP5P_PP
   h2o + ptd145bp_PP → pi + ptd4ino_PP  (cytoplasm)

64. PI45BPP_PP
   h2o + ptd145bp_PP → h + 12dgr_PP + mi145p  (cytoplasm)

65. PSERS_PP
   ser-L + cdpdag_PP ⇌ h + ps_PP + cmp  (cytoplasm)

66. DASYNm_PP
   ctp + pa_PP + h ⇌ cdpdag_PP + ppi  (mitochondria)

67. CDPDGPm_PP
   cdpdag_PP + glyc3p ⇌ pgp_PP + cmp + h  (mitochondria)

68. PGPPAm_PP
   pgp_PP + h2o → pg_PP + pi  (mitochondria)

69. CLPNSm_PP
   cdpdag_PP + pg_PP → clpn_PP + cmp + h  (mitochondria)

70. PSERSm_PP
   cdpdag_PP + ser-L ⇌ ps_PP + h + cmp  (mitochondria)

71. PSERDm_PP
   ps_PP + h → pe_PP + co2  (mitochondria)

72. DHFRi
   nadph + h + dhf → nadp + thf  (cytoplasm)

73. D__LACDm
   lac-D + 2 ficytc → 2 focytc + pyr  (mitochondria)

74. E4PDH
   e4p + h2o + 2 nad ⇌ 3 h + 2 nadh + ohpb  (cytoplasm)

75. EPISTESTH_PPe
   epistest_PP + h2o → epist + 0.41044 ocdcya + 0.33054 ocdcea + 0.05956 hdcea + 0.03292 ocdca + 0.16654 hdca + h  (extracellular)

76. ERGSTESTH_PPe
   ergstest_PP + h2o → 0.41044 ocdcya + 0.33054 ocdcea + 0.05956 hdcea + 0.03292 ocdca + 0.16654 hdca + ergst + h  (extracellular)

77. FA140ACPH
   h2o + myrsACP ⇌ h + ttdca + ACP  (cytoplasm)

78. FA141ACPH
   h2o + tdeACP ⇌ ACP + h + ttdcea  (cytoplasm)

79. FAO182p_even_FLASHeven
   8 o2 + 8 h2o + 8 coa + 8 nad + 2 nadph + ocdycacoa → 6 h + 9 accoa + 8 h2o2 + 8 nadh + 2 nadp  (glyoxysome)

80. FAO182p_even_FLASHodd
   7 o2 + 8 h2o + 8 coa + 8 nad + nadph + ocdycacoa → 7 h + 9 accoa + 7 h2o2 + 8 nadh + nadp  (glyoxysome)

81. FAO182p_odd_FLASHodd
   6 o2 + ocdycacoa + 8 h2o + 8 coa + 8 nad → 8 h + 9 accoa + 6 h2o2 + 8 nadh  (glyoxysome)

82. FECOSTESTH_PPe
   fecostest_PP + h2o → 0.41044 ocdcya + 0.33054 ocdcea + 0.05956 hdcea + fecost + 0.03292 ocdca + 0.16654 hdca + h  (extracellular)

83. G5SADr
   glu5sa ⇌ h2o + 1pyr5c + h  (cytoplasm)

84. GAT1_PP
   0.41044 ocdycacoa + 0.16654 pmtcoa + 0.05956 hdcoa + 0.03292 stcoa + glyc3p + 0.33054 odecoa → 1ag3p_PP + coa  (cytoplasm)

85. GLUDyi
   nadph + h + akg + nh4 → glu-L + h2o + nadp  (cytoplasm)

86. GTHO
   gthox + nadph + h → 2 gthrd + nadp  (cytoplasm)

87. HSDyi
   nadph + h + aspsa → hom-L + nadp  (cytoplasm)

88. LANOSTESTH_PPe
   h2o + lanostest_PP → 0.41044 ocdcya + 0.33054 ocdcea + 0.05956 hdcea + lanost + 0.03292 ocdca + 0.16654 hdca + h  (extracellular)

89. LPCAT_PP
   0.41044 ocdycacoa + 0.16654 pmtcoa + 1agpc_PP + 0.05956 hdcoa + 0.03292 stcoa + 0.33054 odecoa → pc_PP + coa  (cytoplasm)

90. LPP_PP
   h2o + dagpy_PP → pi + pa_PP + h  (cytoplasm)

91. MIPC124PLC_PP
   h2o + mipc124_PP → manmi1p-D + h + cer1_24  (cytoplasm)

92. MIPC126PLC_PP
   h2o + mipc126_PP → manmi1p-D + h + cer1_26  (cytoplasm)

93. MIPC224PLC_PP
   h2o + mipc224_PP → manmi1p-D + h + cer2_24  (cytoplasm)

94. MIPC226PLC_PP
   h2o + mipc226_PP → manmi1p-D + cer2_26 + h  (cytoplasm)

95. MIPC324PLC_PP
   h2o + mipc324_PP → manmi1p-D + h + cer3_24  (cytoplasm)

96. MIPC326PLC_PP
   h2o + mipc326_PP → manmi1p-D + h + cer3_26  (cytoplasm)

97. MN6PR
   nadph + h + man6p → mnt1p + nadp  (cytoplasm)

98. MN1PP
   h2o + mnt1p → pi + mnt  (cytoplasm)

99. MNDH
   mnt + nad → h + nadh + man  (cytoplasm)

100. NADH2__u6m
   q6 + h + nadh → nad + q6h2  (mitochondria)

101. SUCD3__u6m
   fadh2 + q6 ⇌ fad + q6h2  (mitochondria)

102. NNAMr
   h2o + ncam ⇌ nac + nh4  (cytoplasm)

103. NNAT
   nicrnt + h + atp → ppi + dnad  (cytoplasm)

104. OCBTi
   cbp + orn → pi + h + citr-L  (cytoplasm)

105. PDHcm
   nad + dhlam → nadh + h + lpam  (mitochondria)

106. PDXPHT
   h2o + pydx5p → pi + pydx  (cytoplasm)

107. PHEDO
   h2o + o2 + phe-D ⇌ h2o2 + phpyr + nh4  (cytoplasm)

108. PIN4Kn_PP
   atp + ptd1ino_PP → adp + ptd4ino_PP + h  (nucleus)

109. PLBP1I_PPe
   0.5 ptd1ino_PP + h2o → 0.5 g3pi + 0.41044 ocdcya + 0.33054 ocdcea + 0.05956 hdcea + 0.03292 ocdca + 0.16654 hdca + h  (extracellular)

110. PLBPC_PPe
   0.5 pc_PP + h2o → 0.41044 ocdcya + 0.33054 ocdcea + 0.05956 hdcea + 0.5 g3pc + 0.03292 ocdca + 0.16654 hdca + h  (extracellular)

111. PRMICIi
   prfp → prlp  (cytoplasm)

112. PSCVTi
   pep + skm5p → pi + 3psme  (cytoplasm)

113. PSERDg_PP
   ps_PP + h → pe_PP + co2  (Golgi)

114. PSERDv_PP
   ps_PP + h → pe_PP + co2  (vacuole)

115. PYMDSYN
   his-L + pydxn → 4ahmmp  (cytoplasm)

116. SHK3D
   nadph + h + 3dhsk → nadp + skm  (cytoplasm)

117. Hydrogen peroxide reductase  thioredoxin   mitochondrial, EC 1.11.1.15, 1.11.1.16
   h2o2 + trdrd ⇌ trdox + 2 h2o  (mitochondria)

118. Thioredoxin  nuclear  irreversible, EC 1.11.1.15, 1.11.1.16
   h2o2 + trdrd → trdox + 2 h2o  (nucleus)

119. Hydrogen peroxide reductase  thioredoxin   peroxisomal, EC 1.11.1.15, 1.11.1.16
   trdrd + h2o2 ⇌ 2 h2o + trdox  (glyoxysome)

120. THZPSN1_PP
   xu5p-D + achms + cys-L + h + gly → ac + co2 + 4mpetz + pyr + 4abut + nh4 + 3 h2o  (cytoplasm)

121. THZPSN2_PP
   r5p + h + achms + cys-L + gly → ac + co2 + 4mpetz + pyr + 4abut + nh4 + 3 h2o  (cytoplasm)

122. UGLYCHr
   h2o + 2 h + urdglyc ⇌ co2 + glx + 2 nh4  (cytoplasm)

123. ZYMSTESTH_PPe
   zymstest_PP + h2o → zymst + 0.41044 ocdcya + 0.33054 ocdcea + 0.05956 hdcea + 0.03292 ocdca + 0.16654 hdca + h  (extracellular)

124. EPISTAT_PP
   0.41044 ocdycacoa + 0.16654 pmtcoa + epist + 0.05956 hdcoa + 0.03292 stcoa + 0.33054 odecoa → coa + epistest_PP  (cytoplasm)

125. EPISTESTH_PP
   h2o + epistest_PP → 0.33054 ocdcea + epist + 0.41044 ocdcya + 0.03292 ocdca + 0.05956 hdcea + 0.16654 hdca + h  (cytoplasm)

126. ERGSTAT_PP
   0.41044 ocdycacoa + 0.16654 pmtcoa + 0.05956 hdcoa + 0.03292 stcoa + 0.33054 odecoa + ergst → ergstest_PP + coa  (cytoplasm)

127. ERGSTESTH_PP
   h2o + ergstest_PP → 0.33054 ocdcea + 0.41044 ocdcya + 0.03292 ocdca + 0.05956 hdcea + 0.16654 hdca + h + ergst  (cytoplasm)

128. FECOSTAT_PP
   0.41044 ocdycacoa + 0.16654 pmtcoa + 0.05956 hdcoa + fecost + 0.03292 stcoa + 0.33054 odecoa → fecostest_PP + coa  (cytoplasm)

129. FECOSTESTH_PP
   h2o + fecostest_PP → 0.33054 ocdcea + 0.41044 ocdcya + 0.03292 ocdca + fecost + 0.05956 hdcea + 0.16654 hdca + h  (cytoplasm)

130. LANOSTAT_PP
   0.41044 ocdycacoa + 0.16654 pmtcoa + 0.05956 hdcoa + lanost + 0.03292 stcoa + 0.33054 odecoa → lanostest_PP + coa  (cytoplasm)

131. LANOSTESTH_PP
   lanostest_PP + h2o → 0.33054 ocdcea + 0.41044 ocdcya + 0.03292 ocdca + lanost + 0.05956 hdcea + 0.16654 hdca + h  (cytoplasm)

132. ZYMSTAT_PP
   zymst + 0.41044 ocdycacoa + 0.16654 pmtcoa + 0.05956 hdcoa + 0.03292 stcoa + 0.33054 odecoa → zymstest_PP + coa  (cytoplasm)

133. ZYMSTESTH_PP
   h2o + zymstest_PP → zymst + 0.33054 ocdcea + 0.41044 ocdcya + 0.03292 ocdca + 0.05956 hdcea + 0.16654 hdca + h  (cytoplasm)